ecModel_batch (SysBioChalmers/EnzymeConstrained_humanModels): Cholesterol biosynthesis 1 (Bloch pathway)
Organism: Homo sapiens
32 reactions and 17 genes.

1. (No1) (HMR_1440No1)
   2 H+ [cytosol] + HMG-CoA [cytosol] + 2 NADPH [cytosol] + 0.012077 prot_P04035 [extracellular] => (R)-mevalonate [cytosol] + CoA [cytosol] + 2 NADP+ [cytosol]
   Genes: HMGCR

2. (No1) (HMR_1445No1)
   (R)-mevalonate [cytosol] + ATP [cytosol] + 1.2684e-05 prot_Q03426 [extracellular] => (R)-5-phosphomevalonate [cytosol] + ADP [cytosol] + H+ [cytosol]
   Genes: MVK

3. (reversible) (No1) (HMR_1448_REVNo1)
   (R)-5-phosphomevalonate [cytosol] + ATP [cytosol] + 8.1699e-05 prot_Q15126 [extracellular] => (R)-5-diphosphomevalonate [cytosol] + ADP [cytosol]
   Genes: PMVK

4. (No1) (HMR_1448No1)
   (R)-5-diphosphomevalonate [cytosol] + ADP [cytosol] + 7.1225e-05 prot_Q15126 [extracellular] => (R)-5-phosphomevalonate [cytosol] + ATP [cytosol]
   Genes: PMVK

5. (No1) (HMR_1454No1)
   isopentenyl-pPP [cytosol] + 0.00052809 prot_Q13907 [extracellular] => dimethylallyl-PP [cytosol]
   Genes: IDI1

6. (No1) (HMR_1465No1)
   PPi [cytosol] + presqualene-PP [cytosol] + 8.4175e-05 prot_P37268 [extracellular] => 2 farnesyl-PP [cytosol]
   Genes: FDFT1

7. (reversible) (No1) (HMR_1465_REVNo1)
   2 farnesyl-PP [cytosol] + 8.4175e-05 prot_P37268 [extracellular] => PPi [cytosol] + presqualene-PP [cytosol]
   Genes: FDFT1

8. (No1) (HMR_1467No1)
   H+ [cytosol] + NADPH [cytosol] + presqualene-PP [cytosol] + 0.00058113 prot_P37268 [extracellular] => NADP+ [cytosol] + PPi [cytosol] + squalene [cytosol]
   Genes: FDFT1

9. (No1) (HMR_1470No1)
   H+ [cytosol] + NADPH [cytosol] + O2 [cytosol] + squalene [cytosol] + 0.015179 prot_Q14534 [extracellular] => H2O [cytosol] + NADP+ [cytosol] + squalene 2,3-oxide [cytosol]
   Genes: SQLE

10. (No1) (HMR_1473No1)
   squalene 2,3-oxide [cytosol] + 6.8144e-05 prot_P48449 [extracellular] => lanosterol [cytosol]
   Genes: LSS

11. (No1) (HMR_1477No1)
   H+ [cytosol] + lanosterol [cytosol] + NADPH [cytosol] + O2 [cytosol] + 0.044092 prot_Q16850 [extracellular] => 4,4-dimethyl-14alpha-hydroxymethyl-5alpha-cholesta-8,24-dien-3beta-ol [cytosol] + H2O [cytosol] + NADP+ [cytosol]
   Genes: CYP51A1

12. (No1) (HMR_1478No1)
   4,4-dimethyl-14alpha-hydroxymethyl-5alpha-cholesta-8,24-dien-3beta-ol [cytosol] + H+ [cytosol] + NADPH [cytosol] + O2 [cytosol] + 0.044092 prot_Q16850 [extracellular] => 4,4-dimethyl-14alpha-formyl-5alpha-cholesta-8,24-dien-3beta-ol [cytosol] + 2 H2O [cytosol] + NADP+ [cytosol]
   Genes: CYP51A1

13. (No1) (HMR_1479No1)
   4,4-dimethyl-14alpha-formyl-5alpha-cholesta-8,24-dien-3beta-ol [cytosol] + NADPH [cytosol] + O2 [cytosol] + 0.044092 prot_Q16850 [extracellular] => 4,4-dimethyl-5alpha-cholesta-8,14,24-trien-3beta-ol [cytosol] + formate [cytosol] + H2O [cytosol] + NADP+ [cytosol]
   Genes: CYP51A1

14. (arm) (arm_HMR_1484)
   4,4-dimethyl-5alpha-cholesta-8,14,24-trien-3beta-ol + H+ + NADPH => pmet_HMR_1484  (cytosol)
   Genes: LBR or TM7SF2

15. (No1) (HMR_1484No1)
   pmet_HMR_1484 [cytosol] + 0.00429 prot_Q14739 [extracellular] => 14-demethyllanosterol [cytosol] + NADP+ [cytosol]
   Genes: LBR

16. (No1) (HMR_1490No1)
   14-demethyllanosterol [cytosol] + H+ [cytosol] + NADPH [cytosol] + O2 [cytosol] + 1.177e-05 prot_Q15800 [extracellular] => 4alpha-hydroxymethyl-4beta-methyl-5alpha-cholesta-8,24-dien-3beta-ol [cytosol] + H2O [cytosol] + NADP+ [cytosol]
   Genes: MSMO1

17. (No1) (HMR_1493No1)
   4alpha-hydroxymethyl-4beta-methyl-5alpha-cholesta-8,24-dien-3beta-ol [cytosol] + H+ [cytosol] + NADPH [cytosol] + O2 [cytosol] + 1.177e-05 prot_Q15800 [extracellular] => 4alpha-formyl-4beta-methyl-5alpha-cholesta-8,24-dien-3beta-ol [cytosol] + 2 H2O [cytosol] + NADP+ [cytosol]
   Genes: MSMO1

18. (No1) (HMR_1494No1)
   4alpha-formyl-4beta-methyl-5alpha-cholesta-8,24-dien-3beta-ol [cytosol] + H+ [cytosol] + NADPH [cytosol] + O2 [cytosol] + 1.177e-05 prot_Q15800 [extracellular] => 4alpha-carboxy-4beta-methyl-5alpha-cholesta-8,24-dien-3beta-ol [cytosol] + H2O [cytosol] + NADP+ [cytosol]
   Genes: MSMO1

19. (No1) (HMR_1495No1)
   4alpha-carboxy-4beta-methyl-5alpha-cholesta-8,24-dien-3beta-ol [cytosol] + NADP+ [cytosol] + 1.1067e-06 prot_Q15738 [extracellular] => 3-keto-4-methylzymosterol [cytosol] + CO2 [cytosol] + H+ [cytosol] + NADPH [cytosol]
   Genes: NSDHL

20. (No1) (HMR_1500No1)
   3-keto-4-methylzymosterol [cytosol] + 3 H+ [cytosol] + NADP+ [cytosol] + 4.7893e-05 prot_P56937 [extracellular] => 4alpha-methylzymosterol [cytosol] + NADPH [cytosol]
   Genes: HSD17B7

21. (No1) (HMR_1502No1)
   4alpha-methylzymosterol [cytosol] + H+ [cytosol] + NADPH [cytosol] + O2 [cytosol] + 1.177e-05 prot_Q15800 [extracellular] => 4alpha-hydroxymethyl-5alpha-cholesta-8,24-dien-3beta-ol [cytosol] + H2O [cytosol] + NADP+ [cytosol]
   Genes: MSMO1

22. (No1) (HMR_1503No1)
   4alpha-hydroxymethyl-5alpha-cholesta-8,24-dien-3beta-ol [cytosol] + H+ [cytosol] + NADPH [cytosol] + O2 [cytosol] + 1.177e-05 prot_Q15800 [extracellular] => 4alpha-formyl-5alpha-cholesta-8,24-dien-3beta-ol [cytosol] + 2 H2O [cytosol] + NADP+ [cytosol]
   Genes: MSMO1

23. (No1) (HMR_1504No1)
   4alpha-formyl-5alpha-cholesta-8,24-dien-3beta-ol [cytosol] + H+ [cytosol] + NADPH [cytosol] + O2 [cytosol] + 1.177e-05 prot_Q15800 [extracellular] => 4alpha-carboxy-5alpha-cholesta-8,24-dien-3beta-ol [cytosol] + H2O [cytosol] + NADP+ [cytosol]
   Genes: MSMO1

24. (No1) (HMR_1505No1)
   4alpha-carboxy-5alpha-cholesta-8,24-dien-3beta-ol [cytosol] + NADP+ [cytosol] + 1.1067e-06 prot_Q15738 [extracellular] => 5alpha-cholesta-8,24-dien-3-one [cytosol] + CO2 [cytosol] + H+ [cytosol] + NADPH [cytosol]
   Genes: NSDHL

25. (No1) (HMR_1509No1)
   5alpha-cholesta-8,24-dien-3-one [cytosol] + H+ [cytosol] + NADPH [cytosol] + 0.00038052 prot_P56937 [extracellular] => NADP+ [cytosol] + zymosterol [cytosol]
   Genes: HSD17B7

26. (No1) (HMR_1512No1)
   zymosterol [cytosol] + 0.00065669 prot_Q15125 [extracellular] => 5alpha-cholesta-7,24-dien-3beta-ol [cytosol]
   Genes: EBP

27. (No1) (HMR_1516No1)
   5alpha-cholesta-7,24-dien-3beta-ol [cytosol] + H+ [cytosol] + NADPH [cytosol] + O2 [cytosol] + 0.00079365 prot_O75845 [extracellular] => 7-dehydrodesmosterol [cytosol] + 2 H2O [cytosol] + NADP+ [cytosol]
   Genes: SC5D

28. (No1) (HMR_1519No1)
   7-dehydrodesmosterol [cytosol] + H+ [cytosol] + NADPH [cytosol] + 0.50547 prot_Q9UBM7 [extracellular] => desmosterol [cytosol] + NADP+ [cytosol]
   Genes: DHCR7

29. (No1) (HMR_1526No1)
   desmosterol [cytosol] + H+ [cytosol] + NADPH [cytosol] + 0.0016244 prot_Q15392 [extracellular] => cholesterol [cytosol] + NADP+ [cytosol]
   Genes: DHCR24

30. (reversible) (No1) (HMR_1500_REVNo1)
   4alpha-methylzymosterol [cytosol] + NADPH [cytosol] + 0.00038052 prot_P56937 [extracellular] => 3-keto-4-methylzymosterol [cytosol] + 3 H+ [cytosol] + NADP+ [cytosol]
   Genes: HSD17B7

31. (No1) (HMR_1496No1)
   4alpha-carboxy-4beta-methyl-5alpha-cholesta-8,24-dien-3beta-ol [cytosol] + NAD+ [cytosol] + 1.5288e-07 prot_Q15738 [extracellular] => 3-keto-4-methylzymosterol [cytosol] + CO2 [cytosol] + H+ [cytosol] + NADH [cytosol]
   Genes: NSDHL

32. (No2) (HMR_1484No2)
   pmet_HMR_1484 [cytosol] + 0.00429 prot_O76062 [extracellular] => 14-demethyllanosterol [cytosol] + NADP+ [cytosol]
   Genes: TM7SF2

Genes: HMGCR, MVK, PMVK, IDI1, FDFT1, SQLE, LSS, CYP51A1, LBR, TM7SF2, MSMO1, NSDHL, HSD17B7, EBP, SC5D, DHCR7, DHCR24